One subsystem of soybeangeorge (diCenzo-Lab/011_2023_Soybean_FBA), a genome-scale metabolic model of an organism or community that the file does not name: 7 reactions and 5 genes.
The model file names no subsystems; reactions are grouped by the subsystem or pathway that their identifiers have in BiGG, VMH, KEGG or MetaCyc, so a group may be only a fragment of its pathway.

1. 5-diphosphoinositol-1,2,3,4,6-pentakisphosphate synthase
   H+ + ATP + 1D-myo-inositol 1,2,3,4,5,6-hexakisphosphate => ADP + 1D-myoinositol 5-diphosphate 1,2,3,4,6-pentakisphosphate  (cytosol)
   Genes: GN7V-57792 or GN7V-63251 or GN7V-58900 or GN7V-41639 or GN7V-65051

2. ATP:1D-myo-inositol-5-diphosphate-pentakisphosphate phosphotransferase
   ATP + 1D-myoinositol 5-diphosphate 1,2,3,4,6-pentakisphosphate => ADP + 1D-myo-inositol 1,5-bis(diphosphate) 2,3,4,6-tetrakisphosphate  (cytosol)
   Genes: GN7V-57792 or GN7V-63251 or GN7V-58900 or GN7V-41639 or GN7V-65051

3. RXN-10979
   ATP + 1D-myoinositol 5-diphosphate 1,2,3,4,6-pentakisphosphate => ADP + 3,5-bisdiphosphoinositol-1D-myo-inositol 2,3,4,6-tetrakisphosphate  (cytosol)

4. RXN-10971
   H+ + ATP + 1D-myo-inositol 1,2,3,4,5,6-hexakisphosphate => ADP + 1D-myo-inositol 3-diphosphate 1,2,4,5,6-pentakisphosphate  (cytosol)

5. RXN-10973
   ATP + 1D-myo-inositol 3-diphosphate 1,2,4,5,6-pentakisphosphate => ADP + 3,5-bisdiphosphoinositol-1D-myo-inositol 2,3,4,6-tetrakisphosphate  (cytosol)

6. ATP:1D-myo-inositol-hexakisphosphate phosphotransferase
   H+ + ATP + 1D-myo-inositol 1,2,3,4,5,6-hexakisphosphate => ADP + 1D-myo-inositol 1-diphosphate 2,3,4,5,6-pentakisphosphate  (cytosol)
   Genes: GN7V-57792 or GN7V-63251 or GN7V-58900 or GN7V-41639 or GN7V-65051

7. ATP:1D-myo-inositol 1-diphosphate 2,3,4,5,6-pentakisphosphate 5-phosphotransferase
   ATP + 1D-myo-inositol 1-diphosphate 2,3,4,5,6-pentakisphosphate => ADP + 1D-myo-inositol 1,5-bis(diphosphate) 2,3,4,6-tetrakisphosphate  (cytosol)
   Genes: GN7V-57792 or GN7V-63251 or GN7V-58900 or GN7V-41639 or GN7V-65051

Genes: GN7V-57792, GN7V-63251, GN7V-58900, GN7V-41639, GN7V-65051

Subsystem: inositol diphosphates biosynthesis